One subsystem of Lactobacillus plantarum strain TISTR875 (Tjmoutinho/Lactobacillus), a genome-scale metabolic model of Lactiplantibacillus plantarum: 7 reactions and 8 genes.
The model file names no subsystems; reactions are grouped by the subsystem or pathway that their identifiers have in BiGG, VMH, KEGG or MetaCyc, so a group may be only a fragment of its pathway.

reaction | equation | compartment | EC | gene rule | PMID
L-Tyrosine:2-oxoglutarate aminotransferase | 2-Oxoglutarate + L-Tyrosine <=> L-Glutamate + p-hydroxyphenylpyruvate | cytosol | 2.6.1.1, 2.6.1.5, 2.6.1.57 | (1590_._348_._peg_._1871 or 1590_._348_._peg_._1872 or 1590_._348_._peg_._229 or 1590_._348_._peg_._3137 or 1590_._348_._peg_._509 or 1590_._348_._peg_._511 or 1590_._348_._peg_._840) or 1590_._348_._peg_._2747 | -
S-adenosyl-L-methionine:3-(all-trans-octaprenyl)benzene-1,2-diol 2-O-methyltransferase | S-Adenosyl-L-methionine + 2-Octaprenyl-6-hydroxyphenol => S-Adenosyl-homocysteine + H+ + 2-Octaprenyl-6-methoxyphenol | cytosol | 2.1.1.222 | - | -
rxn03397_c | S-Adenosyl-L-methionine + 2-Octaprenyl-6-methoxy-1,4-benzoquinone => S-Adenosyl-homocysteine + H+ + 2-Octaprenyl-3-methyl-6-methoxy-1,4-benzoquinone | cytosol | 2.1.1.201 | - | -
2-Octaprenyl-3-methyl-6-methoxy-1,4-benzoquinone ,NADPH2:oxygen oxidoreductase | NADPH + O2 + H+ + 2-Octaprenyl-3-methyl-6-methoxy-1,4-benzoquinone => H2O + NADP + 2-Octaprenyl-3-methyl-5-hydroxy-6-methoxy-1,4-benzoquinone | cytosol | 1.14.13.- | - | -
3-demethylubiquinone-9 3-o-methyltransferase | S-Adenosyl-L-methionine + 2-Octaprenyl-3-methyl-5-hydroxy-6-methoxy-1,4-benzoquinone => S-Adenosyl-homocysteine + H+ + Ubiquinone-8 | cytosol | 2.1.1.64 | - | -
all-trans-octaprenyl-diphosphate:4-hydroxybenzoate 3-octaprenyltransferase | 4-Hydroxybenzoate + Farnesylfarnesylgeraniol => PPi + H+ + 3-Octaprenyl-4-hydroxybenzoate | cytosol | 2.5.1.-, 2.5.1.39 | - | -
3-octaprenyl-4-hydroxybenzoate carboxy-lyase | H+ + 3-Octaprenyl-4-hydroxybenzoate => CO2 + 2-Octaprenylphenol | cytosol | 4.1.1.- | - | -

Genes: 1590_._348_._peg_._1871, 1590_._348_._peg_._1872, 1590_._348_._peg_._229, 1590_._348_._peg_._3137, 1590_._348_._peg_._509, 1590_._348_._peg_._511, 1590_._348_._peg_._840, 1590_._348_._peg_._2747

Subsystem: Ubiquinone and other terpenoid-quinone biosynthesis